Pathway: Lysosome - Saccharolobus solfataricus SARC-B
KEGG pathway ssol04142
Organism: Saccharolobus solfataricus SARC-B (Prokaryotes > Archaea > Thermoproteota > Saccharolobus)
Projected from a reference pathway through KEGG orthologs, so not all of it need apply to this organism.
Class: Cellular Processes > Transport and catabolism

Genes:
- SULB_0817: glycoside hydrolase family 2 protein [K01195; EC 3.2.1.31]
- SULB_0839: alpha-L-fucosidase [K01206; EC 3.2.1.51]
